Organism: Dialister succinatiphilus YIT 11850
Category: Metabolite Pathway / Metabolic
Propagated by homology from SMP0653491

Description:
The metabolism of 1-Acyl-sn-glycero-3-phosphoethanolamine compounds represents a tightly coordinated sequence of biosynthetic and degradative processes that connect lipid metabolism with central carbon pathways such as glycolysis. The pathway typically begins with the formation of glycerol 3-phosphate, generated through the NADPH-dependent reduction of dihydroxyacetone phosphate (DHAP) by glycerol-3-phosphate dehydrogenase, linking the lipid pathway to glycolytic intermediates. This glycerol 3-phosphate then serves as a foundational scaffold for phospholipid biosynthesis. In the first acylation step, glycerol-3-phosphate acyltransferase transfers an acyl group from a corresponding acyl-CoA (such as lauroyl-, myristoyl-, or palmitoyl-CoA) to the sn-1 position, producing a lysophosphatidic acid (LysoPA) species. A second acyl chain, typically unsaturated, is added at the sn-2 position by 1-acylglycerol-3-phosphate O-acyltransferase, forming a fully acylated phosphatidic acid (PA). This PA is then activated by CDP-diglyceride synthetase using cytidine triphosphate (CTP) to yield CDP-diacylglycerol (CDP-DG), a key intermediate in the biosynthesis of phospholipids. Through the action of phosphatidylserine synthase, L-serine is incorporated to form phosphatidylserine (PS), which is subsequently decarboxylated by phosphatidylserine decarboxylase to produce phosphatidylethanolamine (PE). This PE can then undergo N-acylation of its ethanolamine headgroup, catalyzed by phospholipase A1, which transfers an additional acyl group (often saturated) from an acyl-CoA to form 1-Acyl-sn-glycero-3-phosphoethanolamine (N-acyl-PE). At this point, the N-acyl-PE molecule may function as a membrane-associated signaling or structural lipid. However, it can also be routed back into central metabolism. Glycerophosphoryl diester phosphodiesterase hydrolyzes the compound to yield 1-acyl-sn-glycerol 3-phosphate, ethanolamine, and a proton. The liberated ethanolamine is further catabolized by ethanolamine ammonia-lyase, which converts it into acetaldehyde and ammonia. Acetaldehyde is then oxidized by acetaldehyde dehydrogenase in the presence of NAD⁺ and Coenzyme A to form acetyl-CoA, a core metabolic intermediate that feeds directly into the TCA cycle or glycolysis via the acetyl-CoA.

Pathway: 1-Acyl-sn-glycero-3-phosphoethanolamine (N-C18:0) metabolism (SMP0701392)